A KEGG organism pathway
Organism: Alteromonas mediterranea U4 (Prokaryotes > Bacteria > other Gammaproteobacteria > Alteromonas)
Genes are placed on KEGG's reference pathway by orthology. The organism may not use every step.

## Reactions
  L-Asparagine => L-Aspartate. L-Asparagine + H2O <=> L-Aspartate + Ammonia (R00485, EC 3.5.1.1). Catalysed by L-asparaginase: ansA (I607_08595); L-asparaginase / beta-aspartyl-peptidase: I607_07795.
  3-Cyano-L-alanine => gamma-Glutamyl-beta-cyanoalanine. 3-Cyano-L-alanine + L-Glutamate <=> gamma-Glutamyl-beta-cyanoalanine + H2O (R03970, EC 2.3.2.2). Catalysed by gamma-glutamyltranspeptidase / glutathione hydrolase: I607_02135, I607_02650, I607_10745.
  3-Aminopropiononitrile => gamma-Glutamyl-beta-aminopropiononitrile. 3-Aminopropiononitrile + L-Glutamate <=> gamma-Glutamyl-beta-aminopropiononitrile + H2O (R03971, EC 2.3.2.2). Catalysed by gamma-glutamyltranspeptidase / glutathione hydrolase: I607_02135, I607_02650, I607_10745.
  Dhurrin => (S)-4-Hydroxymandelonitrile. Dhurrin + H2O <=> (S)-4-Hydroxymandelonitrile + beta-D-Glucose (R10035, EC 3.2.1.21). Catalysed by beta-glucosidase: I607_17915; beta-glucosidase: I607_17925.
  Glycine <=> L-Serine. 5,10-Methylenetetrahydrofolate + Glycine + H2O <=> Tetrahydrofolate + L-Serine (R00945, EC 2.1.2.1). Catalysed by glycine hydroxymethyltransferase: glyA (I607_12590).
  Prunasin => Mandelonitrile. Prunasin + H2O <=> Mandelonitrile + D-Glucose (R02558, EC 3.2.1.21). Catalysed by beta-glucosidase: I607_17915; beta-glucosidase: I607_17925.
  Amygdalin => Prunasin. Prunasin + D-Glucose <=> Amygdalin + H2O (R02985, EC 3.2.1.21). Catalysed by beta-glucosidase: I607_17915; beta-glucosidase: I607_17925.
  Lotaustralin => (2R)-2-Hydroxy-2-methylbutanenitrile. Lotaustralin + H2O <=> (2R)-2-Hydroxy-2-methylbutanenitrile + beta-D-Glucose (R10039, EC 3.2.1.21). Catalysed by beta-glucosidase: I607_17915; beta-glucosidase: I607_17925.
  Linamarin => Acetone cyanohydrin. Linamarin + H2O <=> Acetone cyanohydrin + beta-D-Glucose (R10040, EC 3.2.1.21). Catalysed by beta-glucosidase: I607_17915; beta-glucosidase: I607_17925.

Name of this pathway: Cyanoamino acid metabolism - Alteromonas mediterranea U4
KEGG pathway amal00460
Class: Metabolism > Metabolism of other amino acids
